One subsystem of AGORA2 Eubacterium cylindroides T2 87, a genome-scale metabolic model of Eubacterium cylindroides T2 87, version 2.01: 42 reactions and 23 genes.

- AMP + ATP <-> 2 ADP in the cytosol. Adenylate Kinase (EC 2.7.4.3), encoded by 717960.3.163_17.peg.
- AMP + dTTP <-> ADP + dTDP in the cytosol. adenylate kinase (dTTP), encoded by 717960.3.163_17.peg.
- AMP + GTP <-> ADP + GDP in the cytosol. Adentylate Kinase (GTP) (EC 2.7.4.10, 2.7.4.4), encoded by 717960.3.163_17.peg.
- ATP -> 3,5-cyclic AMP(1-) + Diphosphate in the cytosol. Adenylate Cyclase (EC 4.6.1.1), encoded by g.3100.peg.1090.
- L-aspartate + GTP + IMP -> N6-(1,2-Dicarboxyethyl)-AMP + GDP + 2 H+ + phosphate in the cytosol. Adenylosuccinate Synthase (EC 6.3.4.4), encoded by 717960.3.1731.peg or 717960.3.1732.peg.
- H2O + adenosine 3,5-bismonophosphate(4-) -> AMP + phosphate in the cytosol. 3, 5-Bisphosphate Nucleotidase (EC 3.1.3.7, 3.1.3.97), no gene assigned.
- ATP + Ammonium + UTP -> ADP + CTP + 2 H+ + phosphate in the cytosol. CTP Synthase (NH3) (EC 6.3.4.2), encoded by g.3100.peg.1767.
- AMP + CTP <-> ADP + CDP in the cytosol. adenylate kinase (CTP), encoded by 717960.3.163_17.peg.
- ATP + CMP <-> ADP + CDP in the cytosol. Cytidylate Kinase (CMP) (EC 2.7.4.14, 2.7.4.25), encoded by g.3100.peg.142 or g.3100.peg.623.
- CDP + Reduced thioredoxin -> dCDP + H2O + Oxidized thioredoxin in the cytosol. Ribonucleoside-Diphosphate Reductase (CDP) (EC 1.17.4.1), encoded by unknown gene and g.3100.peg.402 and unknown gene.
- AMP + dCTP <-> ADP + dCDP in the cytosol. adenylate kinase (dCTP), encoded by 717960.3.163_17.peg.
- ATP + dCMP <-> ADP + dCDP in the cytosol. Cytidylate Kinase (dCMP) (EC 2.7.4.13, 2.7.4.14, 2.7.4.25), encoded by g.3100.peg.142 or g.3100.peg.623.
- CTP + Reduced thioredoxin -> dCTP + H2O + Oxidized thioredoxin in the cytosol. ribonucleoside-triphosphate reductase (CTP) (EC 1.17.4.2), encoded by g.3100.peg.0 or g.3100.peg.1414.
- ATP + Cytidine -> ADP + CMP + H+ in the cytosol. ATPcytidine 5-Phosphotransferase (EC 2.7.1.213, 2.7.1.48), encoded by g.3100.peg.448.
- Cytidine + GTP -> CMP + GDP + H+ in the cytosol. cytidine kinase (GTP) (EC 2.7.1.213, 2.7.1.48), encoded by g.3100.peg.448.
- Cytidine + ITP(3-) -> CMP + H+ + IDP(3-) in the cytosol. ITPcytidine 5-phosphotransferase (EC 2.7.4.14), encoded by g.3100.peg.142 or g.3100.peg.623.
- Cytidine + UTP -> CMP + H+ + UDP in the cytosol. UTPcytidine 5-phosphotransferase (EC 2.7.1.48), encoded by g.3100.peg.448.
- Deoxyuridine + phosphate <-> 2-Deoxy-D-ribose 1-phosphate + uracil in the cytosol. Deoxyuridine Phosphorylase (EC 2.4.2.1, 2.4.2.2, 2.4.2.3, 2.4.2.4), encoded by g.3100.peg.1867 or g.3100.peg.1257.
- H2O + IMP + NAD+ -> H+ + NADH + Xanthosine 5-phosphate in the cytosol. IMP Dehydrogenase (EC 1.1.1.205), encoded by 717960.3.1562_19.peg.
- ATP + L-glutamine + H2O + Xanthosine 5-phosphate -> AMP + L-glutamate + GMP + 2 H+ + Diphosphate in the cytosol. GMP Synthase (EC 6.3.5.2), encoded by 717960.3.930_17.peg.
- dATP + GMP <-> dADP + GDP in the cytosol. guanylate kinase (GMPdATP) (EC 2.7.4.8), no gene assigned.
- AMP + dATP <-> ADP + dADP in the cytosol. adenylate kinase (dATP), encoded by 717960.3.163_17.peg.
- ATP + dAMP(2-) <-> ADP + dADP in the cytosol. ATP:AMP Phosphotransferase Ec:2.7.4.11, encoded by g.3100.peg.463.
- H2O + Guanosine 3,5-bis(diphosphate) -> GDP + Diphosphate in the cytosol. guanosine-3,5-bis(diphosphate) 3-diphosphatase (EC 3.1.7.2), encoded by g.3100.peg.81.
- Adenosine + phosphate <-> Adenine + alpha-D-Ribose 1-phosphate in the cytosol. Purine-Nucleoside Phosphorylase (Adenosine) (EC 2.4.2.1), encoded by g.3100.peg.1867 or g.3100.peg.1257.
- Adenine + H2O + H+ -> Hypoxanthine + Ammonium in the cytosol. adenine deaminase (EC 3.5.4.2), encoded by g.3100.peg.713.
- phosphate + xanthosine <-> alpha-D-Ribose 1-phosphate + Xanthine in the cytosol. Purine-Nucleoside Phosphorylase (Xanthosine) (EC 2.4.2.-, 2.4.2.1), encoded by g.3100.peg.1867 or g.3100.peg.1257.
- ADP + Reduced thioredoxin -> dADP + H2O + Oxidized thioredoxin in the cytosol. Ribonucleoside-Diphosphate Reductase (ADP) (EC 1.17.4.1), encoded by unknown gene and g.3100.peg.402 and unknown gene.
- GDP + Reduced thioredoxin -> dGDP + H2O + Oxidized thioredoxin in the cytosol. Ribonucleoside-Diphosphate Reductase (GDP) (EC 1.17.4.1), encoded by unknown gene and g.3100.peg.402 and unknown gene.
- AMP + dGTP <-> ADP + dGDP in the cytosol. adenylate kinase (dGTP), encoded by 717960.3.163_17.peg.
- Reduced thioredoxin + UDP -> dUDP + H2O + Oxidized thioredoxin in the cytosol. Ribonucleoside-Diphosphate Reductase (UDP) (EC 1.17.4.1), encoded by unknown gene and g.3100.peg.402 and unknown gene.
- AMP + dUTP <-> ADP + dUDP in the cytosol. adenylate kinase (dUTP), encoded by 717960.3.163_17.peg.
- ATP + dUMP <-> ADP + dUDP in the cytosol. ATP:dUMP Phosphotransferase (EC 3.2.1.18), encoded by g.3100.peg.150.
- ATP + Reduced thioredoxin -> dATP + H2O + Oxidized thioredoxin in the cytosol. ribonucleoside-triphosphate reductase (ATP) (EC 1.17.4.2), encoded by g.3100.peg.0 or g.3100.peg.1414.
- GTP + Reduced thioredoxin -> dGTP + H2O + Oxidized thioredoxin in the cytosol. ribonucleoside-triphosphate reductase (GTP) (EC 1.17.4.2), encoded by g.3100.peg.0 or g.3100.peg.1414.
- dGTP + H2O -> Deoxyguanosine + triphosphate(5-) in the cytosol. Nucleoside triphosphate tripolyhydrolase (EC 3.1.5.1), encoded by g.3100.peg.1703.
- AMP + triphosphate(5-) <-> ADP + Diphosphate in the cytosol. adenylate kinase (Inorganic triphosphate) (EC 2.7.4.3), encoded by g.3100.peg.463.
- Reduced thioredoxin + UTP -> dUTP + H2O + Oxidized thioredoxin in the cytosol. ribonucleoside-triphosphate reductase (UTP) (EC 1.17.4.2), encoded by g.3100.peg.0 or g.3100.peg.1414.
- dUMP + 5,10-Methylenetetrahydrofolate -> 7,8-Dihydrofolate + dTMP in the cytosol. Thymidylate Synthase (EC 2.1.1.45), encoded by 717960.3.722_20.peg or 717960.3.723_20.peg.
- ATP + dTMP -> ADP + dTDP in the cytosol. DTMP Kinase (EC 2.7.4.12, 2.7.4.13, 2.7.4.9), encoded by g.3100.peg.1537.
- ATP + UMP <-> ADP + UDP in the cytosol. UMP Kinase (EC 2.7.4.14, 2.7.4.22, 2.7.4.4), encoded by g.3100.peg.150.
- AMP + UTP <-> ADP + UDP in the cytosol. Uridine triphosphate:AMP phosphotransferase (EC 2.7.4.10), encoded by 717960.3.163_17.peg.

Genes: g.3100.peg.713, 717960.3.163_17.peg, g.3100.peg.463, g.3100.peg.1090, 717960.3.1731.peg, 717960.3.1732.peg, g.3100.peg.1767, g.3100.peg.448, g.3100.peg.142, g.3100.peg.623, g.3100.peg.1537, g.3100.peg.1867, g.3100.peg.1257, 717960.3.930_17.peg, 717960.3.1562_19.peg, g.3100.peg.1703, g.3100.peg.81, g.3100.peg.402, g.3100.peg.0, g.3100.peg.1414, 717960.3.722_20.peg, 717960.3.723_20.peg, g.3100.peg.150

Subsystem: Nucleotide interconversion